One subsystem of AGORA 1.03 Enterococcus avium ATCC 14025, a genome-scale metabolic model of Enterococcus avium ATCC 14025: 14 reactions and 14 genes.

1. 3,4-Dihydroxy-2-butanone-4-phosphate synthase, EC 4.1.99.12
   D-ribulose 5-phosphate(2-) → 3,4-dihydroxy-2-butanone 4-phosphate + Formate + H+  (cytosol)
   Genes: 1140002.3.peg.1118

2. riboflavin synthase, EC 2.5.1.78, 2.5.1.9
   4-(1-D-Ribitylamino)-5-aminouracil + 3,4-dihydroxy-2-butanone 4-phosphate → 6,7-Dimethyl-8-(1-D-ribityl)lumazine + 2 H2O + phosphate  (cytosol)
   Genes: 1140002.3.peg.1119

3. riboflavin synthase, EC 2.5.1.9
   2 6,7-Dimethyl-8-(1-D-ribityl)lumazine → 4-(1-D-Ribitylamino)-5-aminouracil + Riboflavin  (cytosol)
   Genes: 1140002.3.peg.1117

4. flavin reductase (NAD), EC 1.5.1.36, 1.5.1.41
   H+ + NADH + Riboflavin → NAD+ + Reduced riboflavin  (cytosol)
   Genes: g.29873.CDS.2083

5. Riboflavin Kinase, EC 2.7.1.26
   ATP + Riboflavin → ADP + FMN + H+  (cytosol)
   Genes: 1140002.3.peg.2885

6. FMN Adenylyltransferase, EC 2.7.7.2
   ATP + FMN + H+ → FAD + Diphosphate  (cytosol)
   Genes: 1140002.3.peg.2885

7. Ferroxidase, EC 1.16.3.1
   4 Fe2+ + 4 H+ + O2 → 4 Fe3+ + 2 H2O  (cytosol)
   Genes: g.29873.CDS.392 or g.29873.CDS.4370

8. GTP cyclohydrolase II
   GTP + 3 H2O → 2,5-Diamino-6-hydroxy-4-(5-phosphoribosylamino)-pyrimidine + Formate + 2 H+ + Diphosphate  (cytosol)
   Genes: g.29873.CDS.56

9. diaminohydroxyphosphoribosylaminopyrimidine deaminase
   2,5-Diamino-6-hydroxy-4-(5-phosphoribosylamino)-pyrimidine + H2O + H+ → 5-Amino-6-(5-phosphoribosylamino)uracil + Ammonium  (cytosol)
   Genes: g.29873.CDS.595 and g.29873.CDS.595

10. 5-amino-6-(5-phosphoribosylamino)uracil reductase, EC 1.1.1.193
   5-Amino-6-(5-phosphoribosylamino)uracil + H+ + NADPH → 5-Amino-6-(5-phosphoribitylamino)uracil + NADP+  (cytosol)
   Genes: 1140002.3.peg.1116

11. GTP cyclohydrolase II (25drapp), EC 3.5.4.25
   GTP + 3 H2O → 2,5-Diamino-6-(ribosylamino)-4-(3H)-pyrimidinone 5-phosphate + Formate + 2 H+ + Diphosphate  (cytosol)
   Genes: 1140002.3.peg.1118

12. diaminohydroxyphosphoribosylaminopryrimidine deaminase (25drapp), EC 3.5.4.26
   2,5-Diamino-6-(ribosylamino)-4-(3H)-pyrimidinone 5-phosphate + H2O + H+ → 5-Amino-6-(5-phosphoribosylamino)uracil + Ammonium  (cytosol)
   Genes: 1140002.3.peg.1116

13. GTP diphosphokinase, EC 2.7.6.5
   ATP + GTP → AMP + Guanosine 3-diphosphate 5-triphosphate + H+  (cytosol)
   Genes: g.29873.CDS.2808 or (g.29873.CDS.324 or g.29873.CDS.3802)

14. 5-Nucleotidase (dTMP), EC 3.1.3.35, 3.1.3.5, 3.1.3.89
   H2O + NMN → phosphate + N-Ribosylnicotinamide  (cytosol)
   Genes: g.29873.CDS.767

Genes: 1140002.3.peg.1116, 1140002.3.peg.1118, g.29873.CDS.595, g.29873.CDS.392, g.29873.CDS.4370, g.29873.CDS.2083, 1140002.3.peg.2885, g.29873.CDS.56, g.29873.CDS.2808, g.29873.CDS.324, g.29873.CDS.3802, g.29873.CDS.767, 1140002.3.peg.1119, 1140002.3.peg.1117

Subsystem: Vitamin B2 metabolism